KBase model GCF_000800395.1: Alternate Carbon Metabolism
Organism: Deinococcus radiopugnans
6 reactions and 6 genes.
The model file names no subsystems; reactions are grouped by the subsystem or pathway that their identifiers have in BiGG, VMH, KEGG or MetaCyc, so a group may be only a fragment of its pathway.

- H2O + LACT <-> D-Glucose + Galactose in the cytosol. Lactose galactohydrolase (EC 3.2.1.108, 3.2.1.23), encoded by QR90_RS01660.
- Maltose + Maltohexaose <-> D-Glucose + Maltoheptaose in the cytosol. Amylomaltase (maltohexaose) (EC 2.4.1.25), encoded by QR90_RS10735.
- H2O + Arbutin-6P <-> D-glucose-6-phosphate + Quinol in the cytosol. Arbutin 6-phosphate glucohydrolase (EC 3.2.1.86), encoded by QR90_RS05640.
- Glycolate + Ubiquinone-8 <-> Glyoxalate + Ubiquinol-8 in the cytosol. Glycolate oxidase, encoded by QR90_RS04685 and QR90_RS04680 and QR90_RS04675.
- Glycolate + Menaquinone 8 -> Glyoxalate + Menaquinol 8 in the cytosol. Glycolate oxidase, encoded by QR90_RS04685 and QR90_RS04680 and QR90_RS04675.
- Glycolate + 2-Demethylmenaquinone 8 -> Glyoxalate + 2-Demethylmenaquinol 8 in the cytosol. Glycolate oxidase, encoded by QR90_RS04685 and QR90_RS04680 and QR90_RS04675.